MYb176 (Mvgnu/glyclact): Amino Acid Metabolism
Organism: an organism or community that the file does not name
24 reactions and 2 genes.
The model file names no subsystems; reactions are grouped by the subsystem or pathway that their identifiers have in BiGG, VMH, KEGG or MetaCyc, so a group may be only a fragment of its pathway.

reaction | equation | compartment | EC | gene rule | PMID
Acetolactate synthase | (S)-2-Acetolactate + Thiamine diphosphate ⇌ Hydroxy ethyl Thiamin diphosphate + Pyruvate | cytosol | 2.2.1.6 | - | -
Aminopeptidase | Gly asn L + H2O ⇌ L-Asparagine + Glycine | cytosol | - | GAPJFNCP_02022 | -
Aminopeptidase | Gly asp L + H2O ⇌ L-Aspartate + Glycine | cytosol | - | GAPJFNCP_02022 | -
Aminopeptidase | Ala L asp L + H2O ⇌ L-Alanine + L-Aspartate | cytosol | - | GAPJFNCP_02022 | -
Aminopeptidase | Ala-Gln + H2O ⇌ L-Alanine + L-Glutamine | cytosol | - | GAPJFNCP_02022 | -
Aminopeptidase | H2O + H+ + Met L ala L C8H16N2O3S ⇌ L-Alanine + L-Methionine | cytosol | - | GAPJFNCP_02022 | -
Aminopeptidase | Ala-L-Thr-L + H2O ⇌ L-Alanine + L-Threonine | cytosol | - | GAPJFNCP_02022 | -
Aminopeptidase | L-alanylglycine + H2O ⇌ L-Alanine + Glycine | cytosol | - | GAPJFNCP_02022 | -
Aminopeptidase | Ala L glu L + H2O ⇌ L-Alanine + L-Glutamate | cytosol | - | GAPJFNCP_02022 | -
Aminopeptidase | Ala-Leu + H2O ⇌ L-Alanine + L-Leucine | cytosol | - | GAPJFNCP_02022 | -
Aminopeptidase | Ala-His + H2O ⇌ L-Alanine + L-Histidine | cytosol | - | GAPJFNCP_02022 | -
Gly-Leu aminopeptidase | Gly-Leu + H2O ⇌ Glycine + L-Leucine + H+ | cytosol | - | GAPJFNCP_02022 | -
Aminopeptidase | Gly-Gln + H2O ⇌ L-Glutamine + Glycine | cytosol | - | GAPJFNCP_02022 | -
Aminopeptidase | Gly glu L + H2O ⇌ L-Glutamate + Glycine | cytosol | - | GAPJFNCP_02022 | -
Aminopeptidase | Gly-Met + H2O ⇌ Glycine + L-Methionine | cytosol | - | GAPJFNCP_02022 | -
Gly-Cys aminopeptidase | Gly-Cys + H2O ⇌ L-Cysteine + Glycine + H+ | cytosol | - | GAPJFNCP_02022 | -
Gly-Phe aminopeptidase | Gly-Phe + H2O ⇌ Glycine + L-Phenylalanine + H+ | cytosol | - | GAPJFNCP_02022 | -
Gly-Try aminopeptidase | Gly-Tyr + H2O ⇌ Glycine + L-Tyrosine + H+ | cytosol | - | GAPJFNCP_02022 | -
Phospho-threonine phosphatase | H2O + L-Threonine O-3-phosphate ⇌ Phosphate + L-Threonine | cytosol | - | - | -
Aminopeptidase | Gly pro L C7H12N2O3 + H2O → Glycine + H+ + L-Proline | cytosol | - | GAPJFNCP_02022 | -
Aminopeptidase | H2O + Proline-histidine-glutamine tripeptide → L-Glutamate + L-Histidine + L-Proline | cytosol | - | GAPJFNCP_02022 | -
Aminopeptidase | H2O + Serine-glutamine-glycine tripeptide → L-Glutamate + Glycine + L-Serine | cytosol | - | GAPJFNCP_02022 | -
3-phosphoshikimate 1-carboxyvinyltransferase | Phosphoenolpyruvate + Shikimate 5-phosphate ⇌ 5-O-(1-Carboxyvinyl)-3-phosphoshikimate + Phosphate | cytosol | - | - | -
PUTA3 | L-Glutamate 5-semialdehyde + H2O + NAD+ → L-Glutamate + 2 H+ + NADH | cytosol | 1.2.1.88, 1.5.1.12 | GAPJFNCP_04437 | -